Lysine degradation, Tryptophan metabolism in an organism or community that the file does not name
Subsystem of Automatically generated from KEGG database (eljungqvist/eciGEL), a genome-scale metabolic model of an organism or community that the file does not name. It holds 3 reactions and 3 genes.

1. 2-oxoadipate dehydrogenase complex, EC 1.2.4.2, 1.8.1.4, 2.3.1.61
   NAD+ + CoA + 2-Oxoadipate => NADH + CO2 + Glutaryl-CoA  (cytosol)
   Genes: IB49_15580
   Note: Included by getKEGGModelForOrganism (using HMMs)

2. 2-oxoadipate dehydrogenase complex, EC 1.2.4.2, 1.8.1.4, 2.3.1.61
   NAD+ + CoA + 2-Oxoadipate => NADH + CO2 + Glutaryl-CoA  (cytosol)
   Genes: IB49_15395
   Note: Included by getKEGGModelForOrganism (using HMMs)

3. 2-oxoadipate dehydrogenase complex, EC 1.2.4.2, 1.8.1.4, 2.3.1.61
   NAD+ + CoA + 2-Oxoadipate => NADH + CO2 + Glutaryl-CoA  (cytosol)
   Genes: IB49_03685
   Note: Included by getKEGGModelForOrganism (using HMMs)

Genes: IB49_15580, IB49_15395, IB49_03685